Cysteine and methionine metabolism in an organism or community that the file does not name
Subsystem of model_acaldus2 (ruirnunes/MicrobialCommunity), a genome-scale metabolic model of an organism or community that the file does not name. It holds 18 reactions and 14 genes.

reaction | equation | compartment | EC | gene rule | PMID
Acetyl-CoA + L-Serine => CoA + O-Acetyl-L-serine | L-Serine + Acetyl-CoA => O-Acetyl-L-serine + CoA | cytoplasmic | 2.3.1.30 | Atc_0825 | -
O-Acetyl-L-serine + Hydrogen sulfide => L-Cysteine + Acetate | O-Acetyl-L-serine + Hydrogen sulfide => L-Cysteine + Acetate | cytoplasmic | 2.5.1.65, 2.5.1.47 | Atc_2166 or Atc_0249 | -
O-Acetyl-L-homoserine + Thiosulfate + Thioredoxin + H+ <=> L-Homocysteine + Sulfite + Thioredoxin disulfide + Acetate | Thiosulfate + Thioredoxin + H+ + O-Acetyl-L-homoserine <=> Acetate + L-Homocysteine + Thioredoxin disulfide + Sulfite | cytoplasmic | 2.5.1.48 | Atc_m067 or Atc_2166 | -
O-Acetyl-L-homoserine + L-Cysteine <=> L-Cystathionine + Acetate | L-Cysteine + O-Acetyl-L-homoserine <=> L-Cystathionine + Acetate | cytoplasmic | 2.5.1.48 | Atc_2166 or Atc_m067 | -
O-Succinyl-L-homoserine + L-Cysteine <=> L-Cystathionine + Succinate | L-Cysteine + O-Succinyl-L-homoserine <=> L-Cystathionine + Succinate | cytoplasmic | 6.3.2.6 | Atc_2199 | -
L-Cystathionine + H2O => L-Homocysteine + Ammonia + Pyruvate | L-Cystathionine + H2O => Ammonia + L-Homocysteine + Pyruvate | cytoplasmic | 4.4.1.13 | Atc_2633 | -
5-Methyltetrahydropteroyltri-L-glutamate + L-Homocysteine => Tetrahydropteroyltri-L-glutamate + L-Methionine | L-Homocysteine + 5-Methyltetrahydrofolate => L-Methionine + Tetrahydrofolate | cytoplasmic | 2.1.1.14 | Atc_2679 | -
ATP + L-Methionine + H2O => Orthophosphate + Diphosphate + S-Adenosyl-L-methionine | L-Methionine + ATP + H2O => Diphosphate + S-Adenosyl-L-methionine + Orthophosphate | cytoplasmic | 2.5.1.6 | Atc_1923 or Atc_0332 | -
O-Succinyl-L-homoserine + Hydrogen sulfide <=> L-Homocysteine + Succinate | O-Succinyl-L-homoserine + Hydrogen sulfide <=> Succinate + L-Homocysteine | cytoplasmic | 2.5.1.48 | Atc_2166 or Atc_m067 | -
L-Cysteine + H2O => Hydrogen sulfide + Pyruvate + Ammonia | L-Cysteine + H2O => Ammonia + Pyruvate + Hydrogen sulfide | cytoplasmic | 4.4.1.13, 4.4.1.28, 4.4.1.1 | Atc_2633 | -
S-Adenosyl-L-homocysteine + H2O => Adenosine + L-Homocysteine | H2O + S-Adenosyl-L-homocysteine => Adenosine + L-Homocysteine | cytoplasmic | 3.3.1.1 | Atc_0334 | -
ATP + L-Aspartate => ADP + 4-Phospho-L-aspartate | L-Aspartate + ATP => ADP + 4-Phospho-L-aspartate | cytoplasmic | 2.7.2.4 | Atc_2450 | -
4-Phospho-L-aspartate + NADPH + H+ <=> L-Aspartate 4-semialdehyde + Orthophosphate + NADP+ | NADPH + H+ + 4-Phospho-L-aspartate <=> NADP+ + L-Aspartate 4-semialdehyde + Orthophosphate | cytoplasmic | 1.2.1.11 | Atc_2176 | -
L-Aspartate 4-semialdehyde + NADPH + H+ => L-Homoserine + NADP+ | NADPH + L-Aspartate 4-semialdehyde + H+ => L-Homoserine + NADP+ | cytoplasmic | 1.1.1.3 | Atc_0310 | -
Acetyl-CoA + L-Homoserine <=> CoA + O-Acetyl-L-homoserine | L-Homoserine + Acetyl-CoA <=> CoA + O-Acetyl-L-homoserine | cytoplasmic | 2.3.1.31 | Atc_2675 | -
Succinyl-CoA + L-Homoserine => CoA + O-Succinyl-L-homoserine | L-Homoserine + Succinyl-CoA => CoA + O-Succinyl-L-homoserine | cytoplasmic | 2.3.1.46 | Atc_2675 | -
O-Succinyl-L-homoserine + H2O => 2-Oxobutanoate + Succinate + Ammonia | O-Succinyl-L-homoserine + H2O => 2-Oxobutanoate + Succinate + Ammonia | cytoplasmic | 2.5.1.48 | Atc_2166 or Atc_m067 | -
L-Aspartate 4-semialdehyde + NADH + H+ => L-Homoserine + NAD+ | L-Aspartate 4-semialdehyde + NADH + H+ => L-Homoserine + NAD+ | cytoplasmic | 1.1.1.3 | Atc_0310 | -

Genes: Atc_1923, Atc_0332, Atc_2176, Atc_2166, Atc_0249, Atc_2199, Atc_2633, Atc_m067, Atc_2675, Atc_0825, Atc_0310, Atc_2679, Atc_0334, Atc_2450